TCA cycle II (plants and fungi) in an organism or community that the file does not name
Subsystem of miBC2022_Adlercreutzia_aquisgranensis_DSM108611-draft (thh32/MiMiC2), a genome-scale metabolic model of an organism or community that the file does not name. It holds 9 reactions and 3 genes.

1. (S)-malate:NAD+ oxidoreductase (rxn00248_c0), EC 1.1.1.37
   NAD + L-Malate <-> H+ + NADH + Oxaloacetate  (cytosol)
   Genes: NODE_11_length_131624_cov_385.780763_109542_110462

2. acetyl-CoA:oxaloacetate C-acetyltransferase (thioester-hydrolysing) (rxn00256_c0), EC 2.3.3.16, 2.3.3.1, 4.1.3.7
   H2O + Oxaloacetate + Acetyl-CoA -> H+ + CoA + Citrate  (cytosol)
   Genes: NODE_2_length_231501_cov_405.541759_113261_114823

3. citrate hydroxymutase (rxn00973_c0), EC 4.2.1.3, 4.2.1.4
   Citrate <-> Isocitrate  (cytosol)
   Genes: NODE_8_length_153514_cov_386.086205_152390_149760

4. isocitrate hydro-lyase (cis-aconitate-forming) (rxn01388_c0), EC 4.2.1.3, 4.2.1.4
   Isocitrate <-> H2O + cis-Aconitate  (cytosol)
   Genes: NODE_8_length_153514_cov_386.086205_152390_149760

5. citrate hydro-lyase (cis-aconitate-forming) (rxn00974_c0), EC 4.2.1.3, 4.2.1.4
   Citrate <-> H2O + cis-Aconitate  (cytosol)
   Genes: NODE_8_length_153514_cov_386.086205_152390_149760

6. isocitrate hydro-lyase (cis-aconitate-forming) (rxn15280_c0), EC 4.2.1.3, 4.2.1.4
   D-threo-Isocitric acid <-> H2O + cis-Aconitate  (cytosol)
   Genes: NODE_8_length_153514_cov_386.086205_152390_149760

7. isocitrate hydro-lyase (cis-aconitate-forming) (rxn15281_c0), EC 4.2.1.3, 4.2.1.4
   D-erythro-Isocitric acid <-> H2O + cis-Aconitate  (cytosol)
   Genes: NODE_8_length_153514_cov_386.086205_152390_149760

8. citrate hydroxymutase (rxn15171_c0), EC 4.2.1.3, 4.2.1.4
   Citrate <-> D-threo-Isocitric acid  (cytosol)
   Genes: NODE_8_length_153514_cov_386.086205_152390_149760

9. citrate hydroxymutase (rxn15172_c0), EC 4.2.1.3, 4.2.1.4
   Citrate <-> D-erythro-Isocitric acid  (cytosol)
   Genes: NODE_8_length_153514_cov_386.086205_152390_149760

Genes: NODE_11_length_131624_cov_385.780763_109542_110462, NODE_2_length_231501_cov_405.541759_113261_114823, NODE_8_length_153514_cov_386.086205_152390_149760